Sucrose utilization in Streptococcus thermophilus CNRZ1066
Subsystem of Streptococcus thermophilus CNRZ1066 SEED model (ModelSEED/ProjectNotebooks), a genome-scale metabolic model of Streptococcus thermophilus CNRZ1066. It holds 3 reactions and 2 genes.

- H2O + Melitose ⇌ D-Fructose + Melibiose in the cytosol. Raffinose fructohydrolase (EC 3.2.1.26), encoded by peg.497.
- H2O + 6-Phosphosucrose ⇌ D-glucose-6-phosphate + D-Fructose in the cytosol. Sucrose 6-phosphate fructohydrolase (EC 3.2.1.26), encoded by peg.497.
- ATP + D-Fructose ⇌ ADP + D-fructose-6-phosphate in the cytosol. ATP:D-fructose 6-phosphotransferase (EC 2.7.1.1), encoded by peg.495.

Genes: peg.497, peg.495